Biosynthesis of cofactors - Mesomycoplasma hyopneumoniae J
KEGG pathway mhj01240
Organism: Mesomycoplasma hyopneumoniae J (Prokaryotes > Bacteria > Mycoplasmatota > Mesomycoplasma)
Genes are placed on KEGG's reference pathway by orthology. The organism may not use every step.
Class: Pathway map

Pyrimidine ribonucleotide biosynthesis, UMP => UDP/UTP,CDP/CTP (module M00052, partly present):
1. UMP <=> UDP. ATP + UMP <=> ADP + UDP (R00158, EC 2.7.4.22). Catalysed by uridylate kinase: pyrH (MHJ_0536).
2. UDP <=> UTP. Reaction R00156. No gene is listed for this step.
3. UTP => CTP. ATP + UTP + Ammonia <=> ADP + Orthophosphate + CTP (R00571, EC 6.3.4.2). Catalysed by CTP synthase: pyrG (MHJ_0272). Alternatively: ATP + UTP + L-Glutamine + H2O <=> ADP + Orthophosphate + CTP + L-Glutamate (R00573, EC 6.3.4.2). Catalysed by CTP synthase: pyrG.
4. CTP <=> CDP. Reaction R00570. No gene is listed for this step.

Further reactions:
* L-Glutamate => L-Glutamyl-tRNA(Glu). tRNA(Glu) + L-Glutamate + ATP <=> L-Glutamyl-tRNA(Glu) + Diphosphate + AMP (R05578, EC 6.1.1.17). Catalysed by glutamyl-tRNA synthetase: gltX (MHJ_0137).
* 5-Amino-6-(5'-phospho-D-ribitylamino)uracil => 5-Amino-6-(1-D-ribitylamino)uracil. 5-Amino-6-(5'-phospho-D-ribitylamino)uracil + H2O <=> 5-Amino-6-(1-D-ribitylamino)uracil + Orthophosphate (R07280, EC 3.1.3.104). Catalysed by 5-amino-6-(5-phospho-D-ribitylamino)uracil phosphatase: MHJ_0474.
* Riboflavin => FMN. ATP + Riboflavin <=> ADP + FMN (R00549, EC 2.7.1.26). Catalysed by riboflavin kinase / FMN adenylyltransferase: MHJ_0270.
* FMN => FAD. ATP + FMN <=> Diphosphate + FAD (R00161, EC 2.7.7.2). Catalysed by riboflavin kinase / FMN adenylyltransferase: MHJ_0270.
* Nicotinate D-ribonucleotide => Deamino-NAD+. ATP + Nicotinate D-ribonucleotide <=> Diphosphate + Deamino-NAD+ (R03005, EC 2.7.7.18). Catalysed by nicotinate-nucleotide adenylyltransferase: MHJ_0473.
* Deamino-NAD+ => NAD+. ATP + Deamino-NAD+ + Ammonia <=> AMP + Diphosphate + NAD+ (R00189, EC 6.3.1.5). Catalysed by NAD+ synthase: nadE (MHJ_0470).
* D-Fructose 6-phosphate => D-Mannose 6-phosphate. D-Mannose 6-phosphate <=> D-Fructose 6-phosphate (R00772, EC 5.3.1.8). Catalysed by mannose-6-phosphate isomerase: MHJ_0491.
* AMP => ADP. ATP + AMP <=> 2 ADP (R00127, EC 2.7.4.3). Catalysed by adenylate kinase: adk (MHJ_0170).
* Tetrahydrofolate => 5,10-Methylenetetrahydrofolate. 5,10-Methylenetetrahydrofolate + Glycine + H2O <=> Tetrahydrofolate + L-Serine (R00945, EC 2.1.2.1). Catalysed by glycine hydroxymethyltransferase: glyA (MHJ_0218).
* GTP => 7,8-Dihydroneopterin 3'-triphosphate. GTP + H2O <=> 7,8-Dihydroneopterin 3'-triphosphate + Formate (R00424, EC 3.5.4.16). Catalysed by GTP cyclohydrolase I: MHJ_0057.
* Enzyme N6-(dihydrolipoyl)lysine <=> Enzyme N6-(lipoyl)lysine. Enzyme N6-(dihydrolipoyl)lysine + NAD+ <=> Enzyme N6-(lipoyl)lysine + NADH + H+ (R07618, EC 1.8.1.4). Catalysed by dihydrolipoyl dehydrogenase: pdhD (MHJ_0504), pdhD-1 (MHJ_0572).
* L-Methionine => S-Adenosyl-L-methionine. Orthophosphate + Diphosphate + S-Adenosyl-L-methionine <=> ATP + L-Methionine + H2O (R00177, EC 2.5.1.6). Catalysed by S-adenosylmethionine synthetase: metK (MHJ_0448).
* Nicotinate => Nicotinate D-ribonucleotide. Nicotinate D-ribonucleotide + Diphosphate + ADP + Orthophosphate <=> Nicotinate + 5-Phospho-alpha-D-ribose 1-diphosphate + ATP + H2O + H+ (R01724, EC 6.3.4.21). Catalysed by nicotinate phosphoribosyltransferase: MHJ_0407.
* Octanoic acid => [Lipoyl-carrier protein E2]-N6-octanoyl-L-lysine. ATP + Octanoic acid + Lipoyl-carrier protein E2 <=> [Lipoyl-carrier protein E2]-N6-octanoyl-L-lysine + AMP + Diphosphate (R12429, EC 6.3.1.20). Catalysed by lipoate---protein ligase: lplA (MHJ_0246), lplA-1 (MHJ_0302).
